One subsystem of AGORA2 Staphylococcus aureus O46, a genome-scale metabolic model of Staphylococcus aureus O46, version 2.01: 3 reactions and 5 genes.

1. prephenate dehydrogenase, EC 1.3.1.12
   NAD+ + Prephenate -> 3-(4-hydroxyphenyl)pyruvate + CO2 + NADH  (cytosol)
   Genes: 948563.3.120_15.peg

2. Tyrosine Transaminase, EC 2.6.1.1, 2.6.1.5, 2.6.1.57, 2.6.1.9
   2-Oxoglutarate + L-tyrosine <-> 3-(4-hydroxyphenyl)pyruvate + L-glutamate  (cytosol)
   Genes: 948563.3.1023_21.peg or 948563.3.2330_17.peg or 948563.3.749_20.peg

3. PrephenateNADP+ oxidoreductase(decarboxylating), EC 1.3.1.13
   NADP+ + Prephenate -> 3-(4-hydroxyphenyl)pyruvate + CO2 + NADPH  (cytosol)
   Genes: SAO46_RS07025

Genes: 948563.3.120_15.peg, SAO46_RS07025, 948563.3.1023_21.peg, 948563.3.2330_17.peg, 948563.3.749_20.peg

Subsystem: Tyrosine metabolism